Folate biosynthesis in an organism or community that the file does not name
Subsystem of 2014_05_09_dde_model (marichards/methanococcus), a genome-scale metabolic model of an organism or community that the file does not name. It holds 7 reactions and 3 genes.
The model file names no subsystems; reactions are grouped by the subsystem or pathway that their identifiers have in BiGG, VMH, KEGG or MetaCyc, so a group may be only a fragment of its pathway.

1. GTP 7,8-8,9-dihydrolase (rxn00302_c0), EC 3.5.4.16
   H2O + GTP => Formamidopyrimidine_nucleoside_triphosphate  (cytosol)
   Genes: mmp0034

2. Formamidopyrimidine nucleoside triphosphate 7,8-8,9-dihydrolase (rxn03419_c0), EC 3.5.4.16
   H2O + Formamidopyrimidine_nucleoside_triphosphate <=> H + 2_5-Diaminopyrimidine_nucleoside_triphosphate + Formate  (cytosol)
   Genes: mmp0034

3. GTP 7,8-8,9-dihydrolase (rxn03421_c0), EC 3.5.4.16
   2_5-Diaminopyrimidine_nucleoside_triphosphate <=> 2_5-Diamino-6-5'-triphosphoryl-3'_4'-trihydroxy-2'-oxopentyl-_amino-4-oxopyrimidine  (cytosol)
   Genes: mmp0034

4. 2-Amino-4-hydroxy-6-(erythro-1,2,3-trihydroxypropyl) (rxn03174_c0), EC 3.5.4.16
   2_5-Diamino-6-5'-triphosphoryl-3'_4'-trihydroxy-2'-oxopentyl-_amino-4-oxopyrimidine => H2O + 7_8-Dihydroneopterin_3'-triphosphate  (cytosol)
   Genes: mmp0034

5. NADH:6,7-dihydropteridine oxidoreductase (rxn01313_c0), EC 1.5.1.34, 1.6.99.7
   H + NADH + Dihydrobiopterin <=> NAD + Tetrahydrobiopterin  (cytosol)
   Genes: mmp1553

6. NADPH:6,7-dihydropteridine oxidoreductase (rxn01314_c0), EC 1.5.1.34
   H + NADPH + Dihydrobiopterin <=> NADP + Tetrahydrobiopterin  (cytosol)
   Genes: mmp1553

7. chorismate:L-glutamine aminotransferase (rxn01257_c0), EC 2.6.1.85
   L-Glutamine + Chorismate <=> L-Glutamate + ADC  (cytosol)
   Genes: mmp1005

Genes: mmp0034, mmp1553, mmp1005